A KEGG organism pathway
Organism: Wigglesworthia glossinidia endosymbiont of Glossina brevipalpis (Prokaryotes > Bacteria > Enterobacteria > Wigglesworthia)
The steps and any description are KEGG's general ones. This genome's genes are matched to them by orthology.

## Reactions
* di-trans,poly-cis-Undecaprenyl diphosphate => di-trans,poly-cis-Undecaprenyl phosphate. di-trans,poly-cis-Undecaprenyl diphosphate + H2O <=> di-trans,poly-cis-Undecaprenyl phosphate + Orthophosphate (R05627, EC 3.6.1.27). Catalysed by undecaprenyl-diphosphatase: bacA.

Name of this pathway: Teichoic acid biosynthesis - Wigglesworthia glossinidia endosymbiont of Glossina brevipalpis
KEGG pathway wbr00552
Class: Metabolism > Glycan biosynthesis and metabolism

Teichoic acids (TAs) are a class of cell surface glycopolymers found in the cell wall of Gram-positive bacteria. They are anionic polymers consisting of glycerol phosphate (GroP) or ribitol phosphate (RboP) repeat units linked by phosphodiester bonds. There are two types of teichoic acids: wall teichoic acid (WTA), which is attached to peptidoglycan by a disaccharide linkage unit, and lipoteichoic acid (LTA), which is attached to the plasma membrane by the Glc-DAG anchor. The repat units of both WTA and LTA may further be modified by glycosyl residues and/or D-alanine esters, generating structural variations.
